Transport, solvent extrusion in an organism or community that the file does not name
Subsystem of SRR9274992.asm1 (Gibbons-Lab/2021_microbiome_course_data), a genome-scale metabolic model of an organism or community that the file does not name. It holds 4 reactions and 2 genes.
The model file names no subsystems; reactions are grouped by the subsystem or pathway that their identifiers have in BiGG, VMH, KEGG or MetaCyc, so a group may be only a fragment of its pathway.

1. Chloramphenicol extrusion via ABC system
   ATP [cytosol] + Chloramphenicol [cytosol] + H2O [cytosol] => ADP [cytosol] + Chloramphenicol [extracellular space] + H+ [cytosol] + Phosphate [cytosol]
   Genes: k141_49_63

2. Formaldehyde extrusion  pp
   Formaldehyde [cytosol] + H+ [periplasm] => Formaldehyde [periplasm] + H+ [cytosol]
   Genes: k141_19_70

3. Indole 3 acetic acid export  periplasm
   H+ [periplasm] + Indole 3 acetate [cytosol] => H+ [cytosol] + Indole 3 acetate [periplasm]

4. Phenylethanol extrusiont via ABC system
   ATP [cytosol] + H2O [cytosol] + Phenylethyl alcohol [cytosol] => ADP [cytosol] + H+ [cytosol] + Phenylethyl alcohol [extracellular space] + Phosphate [cytosol]
   Genes: k141_49_63

Genes: k141_49_63, k141_19_70